One subsystem of Path2Models BMID000000140828, a genome-scale metabolic model of Erwinia amylovora (strain CFBP1430): 42 reactions and 71 genes.
The model assigns no subsystems; reactions are grouped by the KEGG pathway of their KEGG reaction, so a group may be only a fragment of its pathway. Arrows are two-way because the pipeline did not curate directions.

- CoA + acetoacetyl-CoA(4-) <-> 2 acetyl-CoA(4-) in the intracellular. Acetyl-CoA:acetyl-CoA C-acetyltransferase (EC 2.3.1.16, 2.3.1.9), encoded by EAMY_2827. KEGG R00238.
- dihydrolipoylprotein + acetyl-CoA(4-) <-> CoA + [Dihydrolipoyllysine-residue acetyltransferase] S-acetyldihydrolipoyllysine in the intracellular. acetyl-CoA:enzyme N6-(dihydrolipoyl)lysine S-acetyltransferase (EC 2.3.1.12), encoded by EAMY_2836 or EAMY_2835 or EAMY_2837. KEGG R02569.
- H(+) + [Dihydrolipoyllysine-residue acetyltransferase] S-acetyldihydrolipoyllysine + Thiamine diphosphate <-> 2-Hydroxyethyl-ThPP + Enzyme N6-(lipoyl)lysine in the intracellular. R03270 (EC 1.2.4.1), encoded by EAMY_2837 or EAMY_2835 or EAMY_2836. KEGG R03270.
- H(+) + H(+) + pyruvate + Thiamine diphosphate <-> CO(2) + 2-Hydroxyethyl-ThPP in the intracellular. pyruvate:thiamin diphosphate acetaldehydetransferase (decarboxylating) (EC 1.2.4.1, 2.2.1.6, 4.1.1.1), encoded by EAMY_2837 or EAMY_0014 or EAMY_0158 or EAMY_0159 or EAMY_2903 or EAMY_2904 or EAMY_2835 or EAMY_2836 or MetaCyc_GCM3_2900_MONOMER. KEGG R00014.
- CO(2) + ADP + phosphoenolpyruvate <-> ATP + oxaloacetate in the intracellular. ATP:oxaloacetate carboxy-lyase (transphosphorylating;phosphoenolpyruvate-forming) (EC 4.1.1.49), encoded by EAMY_3443 or EAMY_0142 or MetaCyc_GCM3_143_MONOMER or MetaCyc_GCM3_3513_MONOMER. KEGG R00341.
- H(+) + NADH(2-) + oxaloacetate <-> NAD(+) + (S)-malate in the intracellular. (S)-malate:NAD+ oxidoreductase (EC 1.1.1.299, 1.1.1.37, 1.1.1.38), encoded by EAMY_0298. KEGG R00342.
- H2O + fumarate(2-) <-> (S)-malate in the intracellular. (S)-malate hydro-lyase (fumarate-forming) (EC 4.2.1.2), encoded by EAMY_1558 or EAMY_1735 or MetaCyc_GCM3_1612_MONOMER or MetaCyc_GCM3_1786_MONOMER. KEGG R01082.
- NAD(+) + (S)-malate <-> NADH(2-) + CO(2) + pyruvate in the intracellular. (S)-malate:NAD+ oxidoreductase (decarboxylating) (EC 1.1.1.38, 1.1.1.39, 1.1.1.40, 4.1.1.3), encoded by EAMY_2284 or MetaCyc_GCM3_2064_MONOMER or MetaCyc_GCM3_118_MONOMER or MetaCyc_GCM3_324_MONOMER or MetaCyc_GCM3_1832_MONOMER or MetaCyc_GCM3_2644_MONOMER. KEGG R00214.
- H(+) + oxaloacetate + phosphate <-> CO(2) + H2O + phosphoenolpyruvate in the intracellular. phosphate:oxaloacetate carboxy-lyase (adding phosphate;phosphoenolpyruvate-forming) (EC 4.1.1.31), encoded by EAMY_0142 or EAMY_3443. KEGG R00345.
- H2O + pyruvate + Ubiquinone <-> CO(2) + acetate + Ubiquinol in the intracellular. pyruvate:ubiquinone oxidoreductase (EC 1.2.5.1), encoded by EAMY_1321. KEGG R03145.
- H2O + acetaldehyde + NAD(+) <-> 2 H(+) + NADH(2-) + acetate in the intracellular. Acetaldehyde:NAD+ oxidoreductase (EC 1.17.1.4, 1.2.1.18, 1.2.1.19, 1.2.1.21, 1.2.1.22, 1.2.1.24, 1.2.1.28, 1.2.1.3, 1.2.1.31, 1.2.1.32, 1.2.1.36, 1.2.1.39, 1.2.1.41, 1.2.1.46, 1.2.1.47, 1.2.1.48, 1.2.1.5, 1.2.1.69, 1.2.1.8, 1.5.1.12), encoded by EAMY_2114 or MetaCyc_GCM3_3784_MONOMER or MetaCyc_GCM3_1457_MONOMER or MetaCyc_GCM3_2164_MONOMER. KEGG R00710.
- acetyl phosphate(2-) + ADP <-> acetate + ATP in the intracellular. ATP:acetate phosphotransferase (EC 2.7.2.1, 2.7.2.15), encoded by EAMY_2385 or MetaCyc_GCM3_2439_MONOMER. KEGG R00315.
- H(+) + acetate + ATP <-> diphosphate(3-) + acetyl AMP in the intracellular. ATP:acetate adenylyltransferase (EC 6.2.1.1), encoded by EAMY_3275. KEGG R00316.
- H(+) + AMP + acetyl-CoA(4-) <-> CoA + acetyl AMP in the intracellular. acetyl adenylate:CoA acetyltransferase (EC 6.2.1.1), encoded by EAMY_3275. KEGG R00236.
- acetyl phosphate(2-) + phosphate <-> diphosphate(3-) + acetate in the intracellular. diphosphate:acetate phosphotransferase (EC 2.7.2.12), encoded by EAMY_2385. KEGG R00320.
- H2O + NADP(+) + acetaldehyde <-> 2 H(+) + acetate + NADPH in the intracellular. Acetaldehyde:NADP+ oxidoreductase (EC 1.2.1.3, 1.2.1.4, 1.2.1.5), encoded by EAMY_2114. KEGG R00711.
- CoA + acetate + ATP <-> acetyl-CoA(4-) + ADP + phosphate in the intracellular. Acetate:CoA ligase (ADP-forming) (EC 6.2.1.13), encoded by EAMY_3275 or MetaCyc_GCM3_3341_MONOMER. KEGG R00229.
- H2O + acetyl-CoA(4-) + 3-methyl-2-oxobutanoate <-> H(+) + CoA + (2S)-2-isopropylmalate(2-) in the intracellular. acetyl-CoA:3-methyl-2-oxobutanoate C-acetyltransferase (thioester-hydrolysing, carboxymethyl-forming) (EC 2.3.3.13, 4.1.3.12), encoded by EAMY_2906 or MetaCyc_GCM3_2969_MONOMER. KEGG R01213.
- H(+) + NADH(2-) + acetyl-CoA(4-) <-> CoA + acetaldehyde + NAD(+) in the intracellular. acetaldehyde:NAD+ oxidoreductase (CoA-acetylating) (EC 1.2.1.10), encoded by EAMY_1942 or MetaCyc_GCM3_3784_MONOMER or MetaCyc_GCM3_2164_MONOMER. KEGG R00228.
- H(+) + NADH(2-) + Enzyme N6-(lipoyl)lysine <-> dihydrolipoylprotein + NAD(+) in the intracellular. enzyme N6-(dihydrolipoyl)lysine:NAD+ oxidoreductase (EC 1.8.1.4), encoded by EAMY_2835 or EAMY_1168 or EAMY_1169 or EAMY_2836 or EAMY_2837. KEGG R07618.
- H(+) + NADH(2-) + pyruvate <-> (R)-lactate + NAD(+) in the intracellular. (R)-Lactate:NAD+ oxidoreductase (EC 1.1.1.28), encoded by EAMY_1235 or EAMY_1851 or MetaCyc_GCM3_1288_MONOMER or MetaCyc_GCM3_1902_MONOMER. KEGG R00704.
- H(+) + (R)-lactate + glutathione <-> (R)-S-lactoylglutathionate(1-) + H2O in the intracellular. (R)-S-Lactoylglutathione hydrolase (EC 3.1.2.6), encoded by EAMY_0841 or MetaCyc_GCM3_882_MONOMER. KEGG R01736.
- methylglyoxal + glutathione <-> (R)-S-lactoylglutathionate(1-) in the intracellular. (R)-S-Lactoylglutathione methylglyoxal-lyase (isomerizing) (EC 4.4.1.5), encoded by EAMY_1693 or MetaCyc_GCM3_1744_MONOMER. KEGG R02530.
- H2O + (S)-lactaldehyde + NAD(+) <-> 2 H(+) + NADH(2-) + (S)-lactate in the intracellular. (S)-lactaldehyde:NAD+ oxidoreductase (EC 1.2.1.-, 1.2.1.21, 1.2.1.22), encoded by MetaCyc_GCM3_1765_MONOMER. KEGG R01446.
- H(+) + NADH(2-) + pyruvate <-> (S)-lactate + NAD(+) in the intracellular. (S)-Lactate:NAD+ oxidoreductase (EC 1.1.1.27), encoded by MetaCyc_GCM3_2644_MONOMER. KEGG R00703.
- CoA + acetyl phosphate(2-) <-> acetyl-CoA(4-) + phosphate in the intracellular. acetyl-CoA:phosphate acetyltransferase (EC 2.3.1.8), encoded by EAMY_2387 or MetaCyc_GCM3_2441_MONOMER. KEGG R00230.
- H(+) + malonyl-CoA(5-) + ADP + phosphate <-> acetyl-CoA(4-) + ATP + bicarbonate in the intracellular. Acetyl-CoA:carbon-dioxide ligase (ADP-forming) (EC 6.4.1.2), encoded by EAMY_0276 or EAMY_0277 or EAMY_2408 or EAMY_2743. KEGG R00742.
- pyruvate + ATP + bicarbonate <-> H(+) + oxaloacetate + ADP + phosphate in the intracellular. Pyruvate:carbon-dioxide ligase (ADP-forming) (EC 6.4.1.1), encoded by MetaCyc_GCM3_302_MONOMER. KEGG R00344.
- H(+) + FAD + (S)-malate <-> H(+) + FADH2 + oxaloacetate in the intracellular. (S)-Malate:(acceptor) oxidoreductase (EC 1.1.5.4, 1.1.99.16), encoded by EAMY_0115 or EAMY_1781. KEGG R01257.
- H(+) + oxaloacetate + GTP <-> CO(2) + GDP(2-) + phosphoenolpyruvate in the intracellular. GTP:oxaloacetate carboxy-lyase (adding GTP;phosphoenolpyruvate-forming) (EC 4.1.1.32), encoded by EAMY_0142 or EAMY_3443 or MetaCyc_GCM3_143_MONOMER or MetaCyc_GCM3_3513_MONOMER. KEGG R00431.
- H(+) + CO(2) + reduced ferredoxin + acetyl-CoA(4-) <-> CoA + oxidized ferredoxin + pyruvate in the intracellular. pyruvate:ferredoxin 2-oxidoreductase (CoA-acetylating) (EC 1.2.7.-, 1.2.7.1), encoded by EAMY_2835 or EAMY_2836 or EAMY_2837. KEGG R01196.
- pyruvate + ATP <-> H(+) + ADP + phosphoenolpyruvate in the intracellular. ATP:pyruvate 2-O-phosphotransferase (EC 2.7.1.40), encoded by EAMY_1682 or EAMY_2055 or EAMY_2583 or EAMY_1670 or MetaCyc_GCM3_1732_MONOMER or MetaCyc_GCM3_2105_MONOMER. KEGG R00200.
- H2O + pyruvate + ATP <-> 2 H(+) + AMP + phosphoenolpyruvate + phosphate in the intracellular. ATP:pyruvate,water phosphotransferase (EC 2.7.9.2), encoded by EAMY_1670 or EAMY_1682 or EAMY_2055 or MetaCyc_GCM3_1720_MONOMER. KEGG R00199.
- pyruvate + ribonucleoside triphosphate <-> ribonucleoside diphosphate + phosphoenolpyruvate in the intracellular. NTP:pyruvate O2-phosphotransferase (EC 2.7.1.40), encoded by EAMY_1682 or EAMY_2055 or EAMY_1670. KEGG R02320.
- H(+) + CO(2) + phosphoenolpyruvate + IDP <-> ITP(3-) + oxaloacetate in the intracellular. ITP:oxaloacetate carboxy-lyase (adding ITP; phosphoenolpyruvate-forming) (EC 4.1.1.32, 4.1.1.49), encoded by EAMY_0142 or EAMY_3443. KEGG R00726.
- H(+) + oxaloacetate + NADPH <-> NADP(+) + (S)-malate in the intracellular. (S)-malate:NADP+ oxidoreductase (EC 1.1.1.299, 1.1.1.82), encoded by EAMY_0298 or MetaCyc_GCM3_118_MONOMER or MetaCyc_GCM3_324_MONOMER or MetaCyc_GCM3_1832_MONOMER or MetaCyc_GCM3_2644_MONOMER. KEGG R00343.
- CO(2) + pyruvate + NADPH <-> NADP(+) + (S)-malate in the intracellular. (S)-Malate:NADP+ oxidoreductase(oxaloacetate-decarboxylating) (EC 1.1.1.38, 1.1.1.39, 1.1.1.40, 4.1.1.3), encoded by MetaCyc_GCM3_118_MONOMER or MetaCyc_GCM3_324_MONOMER or MetaCyc_GCM3_1832_MONOMER or MetaCyc_GCM3_2644_MONOMER. KEGG R00216.
- H(+) + oxaloacetate <-> CO(2) + pyruvate in the intracellular. oxaloacetate carboxy-lyase (pyruvate-forming) (EC 1.1.1.38, 1.1.1.40, 4.1.1.-, 4.1.1.3), encoded by MetaCyc_GCM3_2001_MONOMER. KEGG R00217, R00219.
- H(+) + pyruvate + dioxygen + phosphate <-> CO(2) + hydrogen peroxide + acetyl phosphate(2-) in the intracellular. Pyruvate:oxygen 2-oxidoreductase (phosphorylating) (EC 1.2.3.3), encoded by MetaCyc_GCM3_1372_MONOMER. KEGG R00207.
- CO(2) + phosphoenolpyruvate + phosphate <-> diphosphate(3-) + oxaloacetate in the intracellular. diphosphate:oxaloacetate carboxy-lyase (transphosphorylating;phosphoenolpyruvate-forming) (EC 4.1.1.38), encoded by MetaCyc_GCM3_143_MONOMER or MetaCyc_GCM3_3513_MONOMER. KEGG R00346.
- CoA + pyruvate <-> acetyl-CoA(4-) + formate in the intracellular. Acetyl-CoA:formate C-acetyltransferase (EC 1.97.1.4, 2.3.1.54), encoded by EAMY_2835 or EAMY_2836 or EAMY_2837. KEGG R00212.
- succinate(2-) + Ubiquinone <-> Ubiquinol + fumarate(2-) in the intracellular. Succinate:ubiquinone oxidoreductase (EC 1.3.5.1), encoded by EAMY_1164 or EAMY_1165 or EAMY_1166 or EAMY_1167 or EAMY_1562. KEGG R02164.

Genes: EAMY_2114, MetaCyc_GCM3_3784_MONOMER, MetaCyc_GCM3_1457_MONOMER, MetaCyc_GCM3_2164_MONOMER, EAMY_2837, EAMY_0014, EAMY_0158, EAMY_0159, EAMY_2903, EAMY_2904, EAMY_2835, EAMY_2836, MetaCyc_GCM3_2900_MONOMER, EAMY_1682, EAMY_2055, EAMY_2583, EAMY_1670, MetaCyc_GCM3_1732_MONOMER, MetaCyc_GCM3_2105_MONOMER, EAMY_1168, EAMY_1169, EAMY_3443, EAMY_0142, MetaCyc_GCM3_143_MONOMER, MetaCyc_GCM3_3513_MONOMER, EAMY_1558, EAMY_1735, MetaCyc_GCM3_1612_MONOMER, MetaCyc_GCM3_1786_MONOMER, EAMY_0298, EAMY_2827, EAMY_2906, MetaCyc_GCM3_2969_MONOMER, EAMY_1942, EAMY_2387, MetaCyc_GCM3_2441_MONOMER, EAMY_2385, MetaCyc_GCM3_2439_MONOMER, MetaCyc_GCM3_1720_MONOMER, EAMY_1693, MetaCyc_GCM3_1744_MONOMER, EAMY_1235, EAMY_1851, MetaCyc_GCM3_1288_MONOMER, MetaCyc_GCM3_1902_MONOMER, EAMY_0841, MetaCyc_GCM3_882_MONOMER, EAMY_2284, MetaCyc_GCM3_2064_MONOMER, MetaCyc_GCM3_118_MONOMER, MetaCyc_GCM3_324_MONOMER, MetaCyc_GCM3_1832_MONOMER, MetaCyc_GCM3_2644_MONOMER, EAMY_0115, EAMY_1781, EAMY_1321, EAMY_3275, EAMY_0276, EAMY_0277, EAMY_2408, EAMY_2743, MetaCyc_GCM3_3341_MONOMER, EAMY_1164, EAMY_1165, EAMY_1166, EAMY_1167, EAMY_1562, MetaCyc_GCM3_1372_MONOMER, MetaCyc_GCM3_1765_MONOMER, MetaCyc_GCM3_302_MONOMER, MetaCyc_GCM3_2001_MONOMER

Subsystem: Pyruvate metabolism